One subsystem of S9_minglc_871_04-11-2021 (andreas-wagner-uzh/community-assembly-2022), a genome-scale metabolic model of an organism or community that the file does not name: 6 reactions.
The model file names no subsystems; reactions are grouped by the subsystem or pathway that their identifiers have in BiGG, VMH, KEGG or MetaCyc, so a group may be only a fragment of its pathway.

1. rxn07763
   NADH + O2 + H+ + Theophylline -> H2O + NAD + Formaldehyde + 3-Methylxanthine  (cytosol)

2. rxn07758
   NADPH + O2 + H+ + 3-Methylxanthine -> H2O + NADP + Formaldehyde + xan  (cytosol)

3. rxn07750
   NADPH + O2 + H+ + Paraxanthine -> H2O + NADP + Formaldehyde + 1-Methylxanthine  (cytosol)

4. rxn07760
   NADPH + O2 + H+ + 1-Methylxanthine -> H2O + NADP + Formaldehyde + xan  (cytosol)

5. S-adenosyl-L-methionine:3,7-dimethylxanthine N1-methyltransferase
   S-Adenosyl-L-methionine + Theobromine -> S-Adenosyl-homocysteine + Caffeine  (cytosol)

6. rxn07745
   NADH + O2 + H+ + Caffeine -> H2O + NAD + Formaldehyde + Theobromine  (cytosol)

Subsystem: Caffeine metabolism